Model Exported from COBRA Toolbox (emilpaulitz/PCM): Tyrosine metabolism
Organism: an organism or community that the file does not name
3 reactions and 13 genes.

1. 4-hydroxyphenylethanol:NAD+ oxidoreductase (R04304), EC 1.1.1.90
   Nicotinamide adenine dinucleotide - reduced + H+, proton + 4-Hydroxyphenylacetaldehyde -> Nicotinamide adenine dinucleotide + 4-Hydroxyphenylethanol  (chloroplast)
   Genes: lcl_JAHRHJ020000007.1_prot_KAH9308182.1_996
   Note: Evidence and GPR from Uniprot or BRENDA

2. 4-fumarylacetoacetate fumarylhydrolase (R01364), EC 3.7.1.2
   2 H+, proton + Fumarate + Acetoacetate -> H2O, water + 4-Fumarylacetoacetate  (chloroplast)
   Genes: GRMZM2G177937_T02.CDS or GRMZM2G177937_T01.CDS or GRMZM2G177937_T03.CDS or GRMZM2G088305_T01.CDS or GRMZM2G029566_T02.CDS or GRMZM2G093359_T02.CDS or GRMZM2G029566_T01.CDS or GRMZM2G093359_T01.CDS or GRMZM2G029566_T03.CDS
   Note: Evidence and GPR from Uniprot or BRENDA

3. succinate-semialdehyde:NAD+ oxidoreductase (R00713), EC 1.2.1.16, 1.2.1.24
   H2O, water + Nicotinamide adenine dinucleotide + Succinate semialdehyde -> Nicotinamide adenine dinucleotide - reduced + H+, proton + Succinate  (chloroplast)
   Genes: Potri.016G102000 or Potri.010G174000 or Potri.008G081900
   Note: Evidence and GPR from Uniprot or BRENDA

Genes: lcl_JAHRHJ020000007.1_prot_KAH9308182.1_996, GRMZM2G177937_T02.CDS, GRMZM2G177937_T01.CDS, GRMZM2G177937_T03.CDS, GRMZM2G088305_T01.CDS, GRMZM2G029566_T02.CDS, GRMZM2G093359_T02.CDS, GRMZM2G029566_T01.CDS, GRMZM2G093359_T01.CDS, GRMZM2G029566_T03.CDS, Potri.016G102000, Potri.010G174000, Potri.008G081900